KBase model GCF_000220625.1: Transport, Inner Membrane
Organism: Capnocytophaga canimorsus Cc5
4 reactions and 4 genes.
The model file names no subsystems; reactions are grouped by the subsystem or pathway that their identifiers have in BiGG, VMH, KEGG or MetaCyc, so a group may be only a fragment of its pathway.

reaction | equation | compartment | EC | gene rule | PMID
rxn05298_c0: Na+/glutamate symport | L-Glutamate [extracellular space] + Na+ [extracellular space] ⇌ L-Glutamate [cytosol] + Na+ [cytosol] | several | - | CCAN_RS00065 and CCAN_RS04520 | -
rxn10131_c0: arginine/ornithine antiporter | L-Arginine [extracellular space] + Ornithine [cytosol] ⇌ L-Arginine [cytosol] + Ornithine [extracellular space] | several | - | CCAN_RS11100 | -
rxn05566_c0: D-galactose transport in via proton symport | H+ [extracellular space] + Galactose [extracellular space] ⇌ H+ [cytosol] + Galactose [cytosol] | several | - | CCAN_RS00100 | -
rxn05618_c0: manganese transport in via proton symport | Mn2+ [extracellular space] + H+ [extracellular space] → Mn2+ [cytosol] + H+ [cytosol] | several | 2.A.55.-.- | - | -